Eicosanoid metabolism in Homo sapiens
Subsystem of blankName (saracardoso/Metabolic_Models), a genome-scale metabolic model of Homo sapiens. It holds 30 reactions and 32 genes.

1. MAR08545, EC 1.13.11.-
   arachidonate + O2 -> 12(R)-HPETE  (cytosol)
   Genes: ALOX12B

2. MAR08546
   (13E)-11alpha-hydroxy-9,15-dioxoprost-13-enoate + H+ + NADPH <-> NADP+ + prostaglandin E1  (cytosol)
   Genes: DHRS4 or CBR1 or CBR3

3. MAR08547
   H2O + leukotriene C4 <-> glycine + leukotriene F4  (cytosol)

4. MAR08552
   H2O + LTD4 <-> glycine + leukotriene E4  (cytosol)

5. MAR08549
   H2O + leukotriene F4 -> glutamate + leukotriene E4  (cytosol) Closed in the default model.

6. MAR08550, EC 4.4.1.20
   GSH + leukotriene A4 -> leukotriene C4  (endoplasmic reticulum)
   Genes: LTC4S Closed in the default model.

7. MAR08548, EC 2.3.2.2
   H2O + leukotriene C4 -> glutamate + LTD4  (endoplasmic reticulum)
   Genes: GGT5 or GGT1 or GGTLC2 or GGT7 or GGT2P or GGTLC1 or GGT6 Closed in the default model.

8. MAR08554, EC 1.14.14.1
   arachidonate + H+ + NADPH + O2 -> 12-hydroxy-arachidonate + H2O + NADP+  (endoplasmic reticulum)
   Genes: CYP2F1

9. MAR08555, EC 1.14.14.1
   arachidonate + H+ + NADPH + O2 -> 18-hydroxy-arachidonate + H2O + NADP+  (endoplasmic reticulum)
   Genes: CYP4F8

10. MAR08556, EC 1.14.14.1
   arachidonate + H+ + NADPH + O2 -> 10-HETE + H2O + NADP+  (endoplasmic reticulum)
   Genes: CYP4F12

11. MAR08557, EC 1.14.99.1
   arachidonate + H+ + NADPH + 2 O2 -> H2O + NADP+ + prostaglandin H2  (cytosol)
   Genes: PTGS2 or PTGS1 Closed in the default model.

12. MAR08558, EC 1.14.99.1
   arachidonate + H+ + NADPH + 2 O2 -> H2O + NADP+ + prostaglandin H2  (endoplasmic reticulum)
   Genes: PTGS2 or PTGS1 Closed in the default model.

13. MAR08560, EC 5.3.99.3
   prostaglandin E2 <-> prostaglandin H2  (endoplasmic reticulum)
   Genes: PTGES3 or PTGES2 or PTGES

14. MAR08559, EC 5.3.99.2
   prostaglandin D2 -> prostaglandin H2  (endoplasmic reticulum)
   Genes: PTGDS or HPGDS Closed in the default model.

15. MAR08561
   20-OH-LTB4 + O2 -> 20-COOH-LTB4 + H+ + H2O  (endoplasmic reticulum) Closed in the default model.

16. Cytochrome P450 Leukotriene B4
   20-OH-LTB4 + NADPH + 1.5 O2 -> 20-COOH-LTB4 + 2 H2O + NADP+  (endoplasmic reticulum)
   Evidence: PMID 11160764, 2172735, 3001504 Closed in the default model.

17. RE2078M
   prostaglandin E2 -> H2O + prostaglandin A2  (mitochondria)
   Evidence: PMID 10200320, 234423 Closed in the default model.

18. Long-Chain-Fatty-Acid- Coenzyme A Ligase, EC 6.2.1.3
   6,7-dihydro-5-oxo-12-epi-LTB4 + ATP + CoA <-> 5-oxo-12(R)-hydroxy-eicosa-(8E,10E,14Z)-trienoyl-CoA + AMP + PPi  (mitochondria)
   Genes: ACSL4 or ACSL3 or ACSL1 or ACSL6 or ACSL5
   Evidence: PMID 9784915

19. Long-Chain-Fatty-Acid- Coenzyme A Ligase, EC 6.2.1.3
   6,7-dihydro-5-oxo-12-epi-LTB4 + ATP + CoA -> 5-oxo-12(R)-hydroxy-eicosa-(8E,10E,14Z)-trienoyl-CoA + AMP + PPi  (endoplasmic reticulum)
   Genes: ACSL4 or ACSL3 or SLC27A2 or ACSL1 or ACSL6 or ACSL5
   Evidence: PMID 9784915 Closed in the default model.

20. Long-Chain-Fatty-Acid- Coenzyme A Ligase, EC 6.2.1.3
   6,7-dihydro-5-oxo-12-epi-LTB4 + ATP + CoA <-> 5-oxo-12(R)-hydroxy-eicosa-(8E,10E,14Z)-trienoyl-CoA + AMP + PPi  (peroxisome)
   Genes: ACSL4 or ACSL3 or SLC27A2 or ACSL1 or ACSL6 or ACSL5
   Evidence: PMID 9784915

21. RE3421R
   prostaglandin J2 -> delta-12-prostaglandin J2  (endoplasmic reticulum)
   Evidence: PMID 11786541, 8521498 Closed in the default model.

22. Leukotriene-B4 20-Monooxygenase, EC 1.14.13.30
   10,11-dihydro-12-epi-LTB4 + H+ + NADPH + O2 -> 20-OH-10,11-dihydro-LTB4 + H2O + NADP+  (cytosol)
   Evidence: PMID 8244977, 9862787

23. Leukotriene-B4 20-Monooxygenase, EC 1.14.13.30
   H+ + NADPH + O2 + 10,11-dihydro-12-epi-LTB4 -> 20-OH-10,11-dihydro-LTB4 + H2O + NADP+  (endoplasmic reticulum)
   Genes: CYP4F22 or CYP4F2 or CYP4F3
   Evidence: PMID 8244977, 9862787 Closed in the default model.

24. Long-Chain-Fatty-Acid- Coenzyme A Ligase, EC 6.2.1.3
   10,11-dihydro-12-epi-LTB4 + ATP + CoA -> 10,11-dihydro-LTB4-CoA + AMP + PPi  (mitochondria)
   Genes: ACSL4 or ACSL3 or ACSL1 or ACSL6 or ACSL5
   Evidence: PMID 9784915 Closed in the default model.

25. Long-Chain-Fatty-Acid- Coenzyme A Ligase, EC 6.2.1.3
   ATP + CoA + 10,11-dihydro-12-epi-LTB4 -> 10,11-dihydro-LTB4-CoA + AMP + PPi  (endoplasmic reticulum)
   Genes: ACSL4 or ACSL3 or SLC27A2 or ACSL1 or ACSL6 or ACSL5
   Evidence: PMID 9784915 Closed in the default model.

26. Long-Chain-Fatty-Acid- Coenzyme A Ligase, EC 6.2.1.3
   10,11-dihydro-12-epi-LTB4 + ATP + CoA -> 10,11-dihydro-LTB4-CoA + AMP + PPi  (peroxisome)
   Genes: ACSL4 or ACSL3 or SLC27A2 or ACSL1 or ACSL6 or ACSL5
   Evidence: PMID 9784915 Closed in the default model.

27. RE3452C
   3 arachidonate + 5 H+ + 5 O2- -> 3 12-peroxy-(5Z,8Z,10E,14Z)-eicosatetraenoate + 4 H2O  (cytosol)
   Evidence: PMID 2123555

28. RE3490C, EC 3.1.2.2
   15(S)-HPETE -> 15(S)-HEPE + H2O  (cytosol)
   Evidence: PMID 11034610 Closed in the default model.

29. Formation of 15-Keto-Prostaglandin F2A, EC 1.1.1.141, 1.1.1.196
   NAD+ + prostaglandin F2alpha <-> H+ + NADH + 15-Keto-Prostaglandin F2A  (cytosol)
   Genes: HPGD
   Evidence: PMID 21962087

30. Formation of Thromboxane B2
   H2O + thromboxane A2 <-> thromboxane B2  (cytosol)
   Evidence: PMID 21962087